One subsystem of AGORA2 Bacillus cereus BGSC 6E1, a genome-scale metabolic model of Bacillus cereus BGSC 6E1, version 2.01: 204 reactions and 94 genes (part 1 of 2).

reaction | equation | compartment | EC | gene rule | PMID
1-Alkyl-2-acylglycerol: choline phosphotransferase | 1-alkyl 2-acylglycerol + CDPcholine ⇌ 1-alkyl 2-acylglycerol 3-phosphocholine + CMP + Water + proton | cytosol | - | WP_000312655.1 | -
14-methyl-hexa-decanoyl-ACP[acyl-carrier-protein] transferase | 14-methyl-hexa-decanoyl-ACP + Coenzyme A ⇌ acyl carrier protein + fa12coa,Anteiso-C17:0 CoA Anteisoheptadecanoyl-CoA | cytosol | 2.3.1.180 | BCERE0004_RS28530 or BCERE0004_RS28525 or BCERE0004_RS27600 or WP_000516949.1 or BCERE0004_RS27595 or BCERE0004_RS28550 or BCERE0004_RS28520 or BCERE0004_RS18630 or BCERE0004_RS27765 | -
2-methylbutanoyl-CoA[acyl-carrier-protein] transferase | 2-methylbutanoyl-CoA(4-) + acyl carrier protein ⇌ 2-methylbutanoyl-ACP,2-methylbutyryl-ACP + Coenzyme A | cytosol | 2.3.1.180 | BCERE0004_RS18630 or BCERE0004_RS28520 or BCERE0004_RS27765 or BCERE0004_RS27600 or BCERE0004_RS28525 or BCERE0004_RS28530 or WP_000516949.1 or BCERE0004_RS27595 or BCERE0004_RS28550 | -
12-methyl-tetra-decanoyl-ACP[acyl-carrier-protein] transferase | 12-methyl-tetra-decanoyl-ACP + Coenzyme A ⇌ acyl carrier protein + fa4coa,Anteiso-C15:0 CoA Anteisopentadecanoyl-CoA | cytosol | 2.3.1.180 | BCERE0004_RS28520 or BCERE0004_RS18630 or BCERE0004_RS27765 or BCERE0004_RS28530 or BCERE0004_RS27600 or BCERE0004_RS28525 or WP_000516949.1 or BCERE0004_RS28550 or BCERE0004_RS27595 | -
2-methylpropionyl-CoA[acyl-carrier-protein] transferase | acyl carrier protein + isobutyryl-CoA(4-) ⇌ 2-methylpropionyl-ACP,isobutyryl-ACP + Coenzyme A | cytosol | 2.3.1.180 | BCERE0004_RS27765 or BCERE0004_RS28520 or BCERE0004_RS18630 or WP_000516949.1 or BCERE0004_RS28550 or BCERE0004_RS27595 or BCERE0004_RS28530 or BCERE0004_RS27600 or BCERE0004_RS28525 | -
14-methyl-pentadecanoyl-ACP[acyl-carrier-protein] transferase | 14-methyl-pentadecanoyl-ACP + Coenzyme A ⇌ acyl carrier protein + fa6coa,Iso-C16:0 CoA Isohexadecanoyl-CoA | cytosol | 2.3.1.180 | BCERE0004_RS28520 or BCERE0004_RS18630 or BCERE0004_RS27765 or BCERE0004_RS28525 or BCERE0004_RS27600 or BCERE0004_RS28530 or WP_000516949.1 or BCERE0004_RS27595 or BCERE0004_RS28550 | -
15-methyl-hexa-decanoyl-ACP[acyl-carrier-protein] transferase | 15-methyl-hexa-decanoyl-ACP + Coenzyme A ⇌ acyl carrier protein + fa11coa, Iso-C17:0 CoA Isoheptadecanoyl-CoA | cytosol | 2.3.1.180 | BCERE0004_RS28520 or BCERE0004_RS18630 or BCERE0004_RS27765 or BCERE0004_RS28525 or BCERE0004_RS27600 or BCERE0004_RS28530 or BCERE0004_RS28550 or BCERE0004_RS27595 or WP_000516949.1 | -
13-methyl-tetra-decanoyl-ACP[acyl-carrier-protein] transferase | 13-methyl-tetra-decanoyl-ACP + Coenzyme A ⇌ acyl carrier protein + fa3coa,Iso-C15:0 CoA Isopentadecanoyl-CoA | cytosol | 2.3.1.180 | BCERE0004_RS28530 or BCERE0004_RS28525 or BCERE0004_RS27600 or WP_000516949.1 or BCERE0004_RS28550 or BCERE0004_RS27595 or BCERE0004_RS28520 or BCERE0004_RS18630 or BCERE0004_RS27765 | -
12-methyl-tridecanoyl-ACP[acyl-carrier-protein] transferase | 12-methyl-tridecanoyl-ACP + Coenzyme A ⇌ acyl carrier protein + fa1coa,Iso-C14:0 CoA Isotetradecanoyl-CoA | cytosol | 2.3.1.180 | WP_000516949.1 or BCERE0004_RS28550 or BCERE0004_RS27595 or BCERE0004_RS28530 or BCERE0004_RS27600 or BCERE0004_RS28525 or BCERE0004_RS27765 or BCERE0004_RS28520 or BCERE0004_RS18630 | -
3-methylbutanoyl-CoA[acyl-carrier-protein] transferase | acyl carrier protein + Isovaleryl-CoA ⇌ 3-methylbutanoyl-ACP,isovaleryl-ACP + Coenzyme A | cytosol | 2.3.1.180 | BCERE0004_RS28530 or BCERE0004_RS28525 or BCERE0004_RS27600 or BCERE0004_RS28550 or BCERE0004_RS27595 or WP_000516949.1 or BCERE0004_RS28520 or BCERE0004_RS18630 or BCERE0004_RS27765 | -
hexadecanoyl-ACP[acyl-carrier-protein] transferase | Coenzyme A + Palmitoyl-ACP (n-C16:0ACP) ⇌ acyl carrier protein + Palmitoyl-CoA (n-C16:0CoA) | cytosol | 2.3.1.180 | BCERE0004_RS28520 or BCERE0004_RS18630 or BCERE0004_RS27765 or BCERE0004_RS28530 or BCERE0004_RS27600 or BCERE0004_RS28525 or BCERE0004_RS27595 or BCERE0004_RS28550 or WP_000516949.1 | -
stearyl-ACP[acyl-carrier-protein] transferase | Coenzyme A + Octadecanoyl-ACP (n-C18:0ACP) ⇌ acyl carrier protein + Stearoyl-CoA (n-C18:0CoA) | cytosol | 2.3.1.180 | BCERE0004_RS27600 or BCERE0004_RS28525 or BCERE0004_RS28530 or BCERE0004_RS27595 or BCERE0004_RS28550 or WP_000516949.1 or BCERE0004_RS28520 or BCERE0004_RS18630 or BCERE0004_RS27765 | -
tetradecanoyl-ACP[acyl-carrier-protein] transferase | Coenzyme A + Myristoyl-ACP (n-C14:0ACP) ⇌ acyl carrier protein + Tetradecanoyl-CoA (n-C14:0CoA) | cytosol | 2.3.1.180 | BCERE0004_RS27765 or BCERE0004_RS28520 or BCERE0004_RS18630 or BCERE0004_RS27595 or BCERE0004_RS28550 or WP_000516949.1 or BCERE0004_RS28525 or BCERE0004_RS27600 or BCERE0004_RS28530 | -
myristoyl-1-acylglycerol-3-phosphate O-acyltransferase | 1-tetradecanoyl-sn-glycerol 3-phosphate + Tetradecanoyl-CoA (n-C14:0CoA) → Coenzyme A + 1,2-ditetradecanoyl-sn-glycerol 3-phosphate | cytosol | 2.3.1.51 | BCERE0004_RS10615 or BCERE0004_RS01075 or WP_000616588.1 or WP_000277772.1 | -
CDP-diacylglycerol synthetase (n-C14:0) | CTP + proton + 1,2-ditetradecanoyl-sn-glycerol 3-phosphate → CDP-1,2-ditetradecanoylglycerol + Diphosphate | cytosol | 2.7.7.41 | BCERE0004_RS18480 or WP_000813583.1 | -
Phosphatidylglycerol synthase (n-C14:0) | CDP-1,2-ditetradecanoylglycerol + Glycerol 3-phosphate → CMP + proton + Phosphatidylglycerophosphate (ditetradecanoyl, n-C14:0) | cytosol | 2.7.8.5 | BCERE0004_RS18265 or WP_001052973.1 | -
phosphatidylglycerol phosphate phosphatase (n-C14:0) | Water + Phosphatidylglycerophosphate (ditetradecanoyl, n-C14:0) → Phosphatidylglycerol (ditetradecanoyl, n-C14:0) + hydrogenphosphate | cytosol | 3.1.3.27 | WP_000665091.1 or (BCERE0004_RS10935 or BCERE0004_RS06160 or BCERE0004_RS23325) | -
myristoyl-cardiolipin synthase | 2 Phosphatidylglycerol (ditetradecanoyl, n-C14:0) ⇌ cardiolipin (tetratetradecanoyl, n-C14:0) + Glycerol | cytosol | 2.7.8.- | BCERE0004_RS08440 or BCERE0004_RS02675 or BCERE0004_RS05720 or WP_000591902.1 or BCERE0004_RS09680 or BCERE0004_RS26140 | -
palmitoyl-cardiolipin synthase | 2 Phosphatidylglycerol (dihexadecanoyl, n-C16:0) ⇌ cardiolipin (tetrahexadecanoyl, n-C16:0) + Glycerol | cytosol | 2.7.8.- | BCERE0004_RS08440 or BCERE0004_RS02675 or BCERE0004_RS05720 or WP_000591902.1 or BCERE0004_RS26140 or BCERE0004_RS09680 | -
stearoyl-cardiolipin synthase | 2 Phosphatidylglycerol (dioctadecanoyl, n-C18:0) ⇌ cardiolipin (tetraoctadecanoyl, n-C18:0) + Glycerol | cytosol | 2.7.8.- | BCERE0004_RS08440 or BCERE0004_RS02675 or WP_000591902.1 or BCERE0004_RS09680 or BCERE0004_RS26140 or BCERE0004_RS05720 | -
anteisopentadecanoyl-cardiolipin synthase | 2 Phosphatidylglycerol (12-methyl-tetradecanoyl, anteiso-C15) ⇌ cardiolipin (12-methyl-tetradecanoyl, anteiso-C15) + Glycerol | cytosol | 2.7.8.- | BCERE0004_RS08440 or BCERE0004_RS02675 or BCERE0004_RS05720 or WP_000591902.1 or BCERE0004_RS26140 or BCERE0004_RS09680 | -
anteisoheptadecanoyl-cardiolipin synthase | 2 Phosphatidylglycerol (14-methyl-hexadecanoyl, anteiso-C17) ⇌ cardiolipin (14-methyl-hexadecanoyl, anteiso-C17) + Glycerol | cytosol | 2.7.8.- | BCERE0004_RS02675 or BCERE0004_RS08440 or BCERE0004_RS05720 or BCERE0004_RS26140 or BCERE0004_RS09680 or WP_000591902.1 | -
isotetradecanoyl-cardiolipin synthase | 2 Phosphatidylglycerol (12-methyltridecanoyl, iso-C14) ⇌ cardiolipin (12-methyl-tridecanoyl, iso-C14) + Glycerol | cytosol | 2.7.8.- | BCERE0004_RS26140 or BCERE0004_RS09680 or WP_000591902.1 or BCERE0004_RS05720 or BCERE0004_RS02675 or BCERE0004_RS08440 | -
isopentadecanoyl-cardiolipin synthase | 2 Phosphatidylglycerol (13-methyltetradecanoyl, iso-C15) ⇌ cardiolipin (13-methyl-tetradecanoyl, iso-C15) + Glycerol | cytosol | 2.7.8.- | BCERE0004_RS02675 or BCERE0004_RS08440 or BCERE0004_RS09680 or BCERE0004_RS26140 or WP_000591902.1 or BCERE0004_RS05720 | -
isohexadecanoyl-cardiolipin synthase | 2 Phosphatidylglycerol (14-methylpentadecanoyl, iso-C16) ⇌ cardiolipin (14-methyl-pentadecanoyl, iso-C16) + Glycerol | cytosol | 2.7.8.- | WP_000591902.1 or BCERE0004_RS09680 or BCERE0004_RS26140 or BCERE0004_RS05720 or BCERE0004_RS08440 or BCERE0004_RS02675 | -
isoheptadecanoyl-cardiolipin synthase | 2 Phosphatidylglycerol (15-methyl-hexadecanoyl, iso-C17) ⇌ cardiolipin (15-methyl-hexadecanoyl, iso-C17) + Glycerol | cytosol | 2.7.8.- | WP_000591902.1 or BCERE0004_RS09680 or BCERE0004_RS26140 or BCERE0004_RS05720 or BCERE0004_RS08440 or BCERE0004_RS02675 | -
Glycerol Kinase | ATP + Glycerol → ADP + Glycerol 3-phosphate + proton | cytosol | 2.7.1.30 | BCERE0004_RS05010 or WP_000759987.1 | -
glycerol-3-phosphate acyltransferase (C12:0) | Dodecanoyl-ACP (n-C12:0ACP) + Glycerol 3-phosphate → 1-acyl-sn-glycerol 3-phosphate(2-) + acyl carrier protein | cytosol | 2.3.1.15 | (WP_000258977.1 or WP_000610858.1) or (BCERE0004_RS17385 and BCERE0004_RS18635) | -
1-tetradecanoyl-sn-glycerol 3-phosphate O-acyltransferase (n-C12:0) | 1-acyl-sn-glycerol 3-phosphate(2-) + Dodecanoyl-ACP (n-C12:0ACP) → acyl carrier protein + 1,2-didodecanoyl-sn-glycerol 3-phosphate | cytosol | 2.3.1.51 | BCERE0004_RS10615 or BCERE0004_RS01075 or WP_000616588.1 or WP_000277772.1 | -
CDP-diacylglycerol synthetase (n-C12:0) | CTP + proton + 1,2-didodecanoyl-sn-glycerol 3-phosphate → CDP-1,2-didodecanoylglycerol + Diphosphate | cytosol | 2.7.7.41 | WP_000813583.1 or BCERE0004_RS18480 | -
Phosphatidylglycerol synthase (n-C12:0) | CDP-1,2-didodecanoylglycerol + Glycerol 3-phosphate → CMP + proton + Phosphatidylglycerophosphate (didodecanoyl, n-C12:0) | cytosol | 2.7.8.5 | WP_001052973.1 or BCERE0004_RS18265 | -
phosphatidylglycerol phosphate phosphatase (n-C14:0) | Water + Phosphatidylglycerophosphate (didodecanoyl, n-C12:0) → Phosphatidylglycerol (didodecanoyl, n-C12:0) + hydrogenphosphate | cytosol | 3.1.3.27 | WP_000665091.1 or (BCERE0004_RS23325 or BCERE0004_RS10935 or BCERE0004_RS06160) | -
Phosphatidylserine syntase (n-C12:0) | CDP-1,2-didodecanoylglycerol + L-serine → CMP + proton + phosphatidylserine (didodecanoyl, n-C12:0) | cytosol | 2.7.8.8 | WP_001994628.1 or BCERE0004_RS06875 or BCERE0004_RS03500 or WP_000285422.1 | -
Phosphatidylserine decarboxylase (n-C12:0) | proton + phosphatidylserine (didodecanoyl, n-C12:0) → Carbon dioxide + phosphatidylethanolamine (didodecanoyl, n-C12:0) | cytosol | 4.1.1.65 | BCERE0004_RS21130 | -
Lysophospholipase L1 (2-acylglycerophosphotidate, n-C12:0) | 1-acyl-sn-glycerol 3-phosphate(2-) + Water → laurate + Glycerol 3-phosphate + proton | cytosol | 3.1.1.5 | BCERE0004_RS23315 or BCERE0004_RS08745 | -
glycerol-3-phosphate acyltransferase (C14:0) | Glycerol 3-phosphate + Myristoyl-ACP (n-C14:0ACP) → 1-tetradecanoyl-sn-glycerol 3-phosphate + acyl carrier protein | cytosol | 2.3.1.15 | (WP_000258977.1 or WP_000610858.1) or (BCERE0004_RS18635 and BCERE0004_RS17385) | -
1-tetradecanoyl-sn-glycerol 3-phosphate O-acyltransferase (n-C14:0) | 1-tetradecanoyl-sn-glycerol 3-phosphate + Myristoyl-ACP (n-C14:0ACP) → acyl carrier protein + 1,2-ditetradecanoyl-sn-glycerol 3-phosphate | cytosol | 2.3.1.51 | BCERE0004_RS10615 or BCERE0004_RS01075 or WP_000277772.1 or WP_000616588.1 | -
Lysophospholipase L1 (2-acylglycerophosphotidate, n-C14:0) | 1-tetradecanoyl-sn-glycerol 3-phosphate + Water → Glycerol 3-phosphate + proton + tetradecanoate (n-C14:0) | cytosol | 3.1.1.5 | BCERE0004_RS23315 or BCERE0004_RS08745 | -
glycerol-3-phosphate acyltransferase (C14:1) | Glycerol 3-phosphate + cis-tetradec-7-enoyl-[acyl-carrier protein] (n-C14:1) → 1-tetradec-7-enoyl-sn-glycerol 3-phosphate + acyl carrier protein | cytosol | 2.3.1.15 | (WP_000258977.1 or WP_000610858.1) or (BCERE0004_RS18635 and BCERE0004_RS17385) | -
1-tetradec-7-enoyl-sn-glycerol 3-phosphate O-acyltransferase (n-C14:1) | 1-tetradec-7-enoyl-sn-glycerol 3-phosphate + cis-tetradec-7-enoyl-[acyl-carrier protein] (n-C14:1) → acyl carrier protein + 1,2-ditetradec-7-enoyl-sn-glycerol 3-phosphate | cytosol | 2.3.1.51 | WP_000277772.1 or WP_000616588.1 or BCERE0004_RS01075 or BCERE0004_RS10615 | -
CDP-diacylglycerol synthetase (n-C14:1) | CTP + proton + 1,2-ditetradec-7-enoyl-sn-glycerol 3-phosphate → CDP-1,2-ditetradec-7-enoylglycerol + Diphosphate | cytosol | 2.7.7.41 | BCERE0004_RS18480 or WP_000813583.1 | -
Phosphatidylglycerol synthase (n-C14:1) | CDP-1,2-ditetradec-7-enoylglycerol + Glycerol 3-phosphate → CMP + proton + Phosphatidylglycerophosphate (ditetradec-7-enoyl, n-C14:1) | cytosol | 2.7.8.5 | WP_001052973.1 or BCERE0004_RS18265 | -
phosphatidylglycerol phosphate phosphatase (n-C14:1) | Water + Phosphatidylglycerophosphate (ditetradec-7-enoyl, n-C14:1) → Phosphatidylglycerol (ditetradec-7-enoyl, n-C14:1) + hydrogenphosphate | cytosol | 3.1.3.27 | WP_000665091.1 or (BCERE0004_RS06160 or BCERE0004_RS10935 or BCERE0004_RS23325) | -
Phosphatidylserine syntase (n-C14:1) | CDP-1,2-ditetradec-7-enoylglycerol + L-serine → CMP + proton + phosphatidylserine (ditetradec-7-enoyl, n-C14:1) | cytosol | 2.7.8.8 | WP_000285422.1 or BCERE0004_RS03500 or BCERE0004_RS06875 or WP_001994628.1 | -
Phosphatidylserine decarboxylase (n-C14:1) | proton + phosphatidylserine (ditetradec-7-enoyl, n-C14:1) → Carbon dioxide + phosphatidylethanolamine (ditetradec-7-enoyl, n-C14:1) | cytosol | 4.1.1.65 | BCERE0004_RS21130 | -
Lysophospholipase L1 (2-acylglycerophosphotidate, n-C14:1) | 1-tetradec-7-enoyl-sn-glycerol 3-phosphate + Water → Glycerol 3-phosphate + proton + tetradecenoate (n-C14:1) | cytosol | 3.1.1.5 | BCERE0004_RS23315 or BCERE0004_RS08745 | -
glycerol-3-phosphate acyltransferase (C16:0) | Glycerol 3-phosphate + Palmitoyl-ACP (n-C16:0ACP) → 1-hexadecanoyl-sn-glycerol 3-phosphate + acyl carrier protein | cytosol | 2.3.1.15 | (WP_000258977.1 or WP_000610858.1) or (BCERE0004_RS17385 and BCERE0004_RS18635) | -
palmitoyl-1-acylglycerol-3-phosphate O-acyltransferase | 1-hexadecanoyl-sn-glycerol 3-phosphate + Palmitoyl-CoA (n-C16:0CoA) → Coenzyme A + 1,2-dihexadecanoyl-sn-glycerol 3-phosphate | cytosol | 2.3.1.51 | BCERE0004_RS10615 or BCERE0004_RS01075 or WP_000616588.1 or WP_000277772.1 | -
CDP-diacylglycerol synthetase (n-C16:0) | CTP + proton + 1,2-dihexadecanoyl-sn-glycerol 3-phosphate → CDP-1,2-dihexadecanoylglycerol + Diphosphate | cytosol | 2.7.7.41 | WP_000813583.1 or BCERE0004_RS18480 | -
Phosphatidylglycerol synthase (n-C16:0) | CDP-1,2-dihexadecanoylglycerol + Glycerol 3-phosphate → CMP + proton + Phosphatidylglycerophosphate (dihexadecanoyl, n-C16:0) | cytosol | 2.7.8.5 | WP_001052973.1 or BCERE0004_RS18265 | -
phosphatidylglycerol phosphate phosphatase (n-C16:0) | Water + Phosphatidylglycerophosphate (dihexadecanoyl, n-C16:0) → Phosphatidylglycerol (dihexadecanoyl, n-C16:0) + hydrogenphosphate | cytosol | 3.1.3.27 | WP_000665091.1 or (BCERE0004_RS23325 or BCERE0004_RS10935 or BCERE0004_RS06160) | -
Phosphatidylserine syntase (n-C16:0) | CDP-1,2-dihexadecanoylglycerol + L-serine → CMP + proton + phosphatidylserine (dihexadecanoyl, n-C16:0) | cytosol | 2.7.8.8 | WP_000285422.1 or BCERE0004_RS03500 or BCERE0004_RS06875 or WP_001994628.1 | -
Phosphatidylserine decarboxylase (n-C16:0) | proton + phosphatidylserine (dihexadecanoyl, n-C16:0) → Carbon dioxide + phosphatidylethanolamine (dihexadecanoyl, n-C16:0) | cytosol | 4.1.1.65 | BCERE0004_RS21130 | -
1-hexadecanoyl-sn-glycerol 3-phosphate O-acyltransferase (n-C16:0) | 1-hexadecanoyl-sn-glycerol 3-phosphate + Palmitoyl-ACP (n-C16:0ACP) → acyl carrier protein + 1,2-dihexadecanoyl-sn-glycerol 3-phosphate | cytosol | 2.3.1.51 | BCERE0004_RS10615 or BCERE0004_RS01075 or WP_000277772.1 or WP_000616588.1 | -
Lysophospholipase L1 (2-acylglycerophosphotidate, n-C16:0) | 1-hexadecanoyl-sn-glycerol 3-phosphate + Water → Glycerol 3-phosphate + proton + Hexadecanoate (n-C16:0) | cytosol | 3.1.1.5 | BCERE0004_RS23315 or BCERE0004_RS08745 | -
glycerol-3-phosphate acyltransferase (C16:1) | Glycerol 3-phosphate + cis-hexadec-9-enoyl-[acyl-carrier protein] (n-C16:1) → 1-hexadec-9-enoyl-sn-glycerol 3-phosphate + acyl carrier protein | cytosol | 2.3.1.15 | (WP_000610858.1 or WP_000258977.1) or (BCERE0004_RS17385 and BCERE0004_RS18635) | -
1-hexadec-7-enoyl-sn-glycerol 3-phosphate O-acyltransferase (n-C16:1) | 1-hexadec-9-enoyl-sn-glycerol 3-phosphate + cis-hexadec-9-enoyl-[acyl-carrier protein] (n-C16:1) → acyl carrier protein + 1,2-dihexadec-9-enoyl-sn-glycerol 3-phosphate | cytosol | 2.3.1.51 | BCERE0004_RS01075 or BCERE0004_RS10615 or WP_000616588.1 or WP_000277772.1 | -
CDP-diacylglycerol synthetase (n-C16:1) | CTP + proton + 1,2-dihexadec-9-enoyl-sn-glycerol 3-phosphate → CDP-1,2-dihexadec-9-enoylglycerol + Diphosphate | cytosol | 2.7.7.41 | WP_000813583.1 or BCERE0004_RS18480 | -
Phosphatidylglycerol synthase (n-C16:1) | CDP-1,2-dihexadec-9-enoylglycerol + Glycerol 3-phosphate → CMP + proton + Phosphatidylglycerophosphate (dihexadec-9-enoyl, n-C16:1) | cytosol | 2.7.8.5 | BCERE0004_RS18265 or WP_001052973.1 | -
phosphatidylglycerol phosphate phosphatase (n-C16:1) | Water + Phosphatidylglycerophosphate (dihexadec-9-enoyl, n-C16:1) → Phosphatidylglycerol (dihexadec-9-enoyl, n-C16:1) + hydrogenphosphate | cytosol | 3.1.3.27 | WP_000665091.1 or (BCERE0004_RS10935 or BCERE0004_RS06160 or BCERE0004_RS23325) | -
Phosphatidylserine syntase (n-C16:1) | CDP-1,2-dihexadec-9-enoylglycerol + L-serine → CMP + proton + phosphatidylserine (dihexadec-9-enoyl, n-C16:1) | cytosol | 2.7.8.8 | WP_001994628.1 or BCERE0004_RS06875 or WP_000285422.1 or BCERE0004_RS03500 | -
Phosphatidylserine decarboxylase (n-C16:1) | proton + phosphatidylserine (dihexadec-9-enoyl, n-C16:1) → Carbon dioxide + phosphatidylethanolamine (dihexadec-9enoyl, n-C16:1) | cytosol | 4.1.1.65 | BCERE0004_RS21130 | -
Lysophospholipase L1 (2-acylglycerophosphotidate, n-C16:1) | 1-hexadec-9-enoyl-sn-glycerol 3-phosphate + Water → Glycerol 3-phosphate + proton + Hexadecenoate (n-C16:1) | cytosol | 3.1.1.5 | BCERE0004_RS08745 or BCERE0004_RS23315 | -
glycerol-3-phosphate acyltransferase (C18:0) | Glycerol 3-phosphate + Octadecanoyl-ACP (n-C18:0ACP) → 1-octadecanoyl-sn-glycerol 3-phosphate + acyl carrier protein | cytosol | 2.3.1.15 | (WP_000258977.1 or WP_000610858.1) or (BCERE0004_RS17385 and BCERE0004_RS18635) | -
stearoyl-1-acylglycerol-3-phosphate O-acyltransferase | 1-octadecanoyl-sn-glycerol 3-phosphate + Stearoyl-CoA (n-C18:0CoA) → Coenzyme A + 1,2-dioctadecanoyl-sn-glycerol 3-phosphate | cytosol | 2.3.1.51 | WP_000616588.1 or WP_000277772.1 or BCERE0004_RS01075 or BCERE0004_RS10615 | -
CDP-diacylglycerol synthetase (n-C18:0) | CTP + proton + 1,2-dioctadecanoyl-sn-glycerol 3-phosphate → CDP-1,2-dioctadecanoylglycerol + Diphosphate | cytosol | 2.7.7.41 | BCERE0004_RS18480 or WP_000813583.1 | -
Phosphatidylglycerol synthase (n-C18:0) | CDP-1,2-dioctadecanoylglycerol + Glycerol 3-phosphate → CMP + proton + Phosphatidylglycerophosphate (dioctadecanoyl, n-C18:0) | cytosol | 2.7.8.5 | WP_001052973.1 or BCERE0004_RS18265 | -
phosphatidylglycerol phosphate phosphatase (n-C18:0) | Water + Phosphatidylglycerophosphate (dioctadecanoyl, n-C18:0) → Phosphatidylglycerol (dioctadecanoyl, n-C18:0) + hydrogenphosphate | cytosol | 3.1.3.27 | WP_000665091.1 or (BCERE0004_RS10935 or BCERE0004_RS06160 or BCERE0004_RS23325) | -
Phosphatidylserine syntase (n-C18:0) | CDP-1,2-dioctadecanoylglycerol + L-serine → CMP + proton + phosphatidylserine (dioctadecanoyl, n-C18:0) | cytosol | 2.7.8.8 | BCERE0004_RS03500 or WP_000285422.1 or WP_001994628.1 or BCERE0004_RS06875 | -
Phosphatidylserine decarboxylase (n-C18:0) | proton + phosphatidylserine (dioctadecanoyl, n-C18:0) → Carbon dioxide + phosphatidylethanolamine (dioctadecanoyl, n-C18:0) | cytosol | 4.1.1.65 | BCERE0004_RS21130 | -
Phosphatidate phosphatase (n-C18:0) | Water + 1,2-dioctadecanoyl-sn-glycerol 3-phosphate → 1,2-Diacyl-sn-glycerol (dioctadecanoyl, n-C18:0) + hydrogenphosphate | cytosol | 3.1.3.4 | - | -
diacylglycerol kinase (n-C18:0) | 1,2-Diacyl-sn-glycerol (dioctadecanoyl, n-C18:0) + ATP → ADP + proton + 1,2-dioctadecanoyl-sn-glycerol 3-phosphate | cytosol | 2.7.1.107 | BCERE0004_RS20745 or WP_000715480.1 or WP_000085786.1 or WP_000977676.1 | -
1-octadecanoyl-sn-glycerol 3-phosphate O-acyltransferase (n-C18:0) | 1-octadecanoyl-sn-glycerol 3-phosphate + Octadecanoyl-ACP (n-C18:0ACP) → acyl carrier protein + 1,2-dioctadecanoyl-sn-glycerol 3-phosphate | cytosol | 2.3.1.51 | WP_000277772.1 or WP_000616588.1 or BCERE0004_RS10615 or BCERE0004_RS01075 | -
Lysophospholipase L1 (2-acylglycerophosphotidate, n-C18:0) | 1-octadecanoyl-sn-glycerol 3-phosphate + Water → Glycerol 3-phosphate + proton + octadecanoate (n-C18:0) | cytosol | 3.1.1.5 | BCERE0004_RS08745 or BCERE0004_RS23315 | -
glycerol-3-phosphate acyltransferase (C18:1) | Glycerol 3-phosphate + cis-octadec-11-enoyl-[acyl-carrier protein] (n-C18:1) → 1-octadec-11-enoyl-sn-glycerol 3-phosphate + acyl carrier protein | cytosol | 2.3.1.15 | (WP_000258977.1 or WP_000610858.1) or (BCERE0004_RS17385 and BCERE0004_RS18635) | -
1-octadec-7-enoyl-sn-glycerol 3-phosphate O-acyltransferase (n-C18:1) | 1-octadec-11-enoyl-sn-glycerol 3-phosphate + cis-octadec-11-enoyl-[acyl-carrier protein] (n-C18:1) → acyl carrier protein + 1,2-dioctadec-11-enoyl-sn-glycerol 3-phosphate | cytosol | 2.3.1.51 | BCERE0004_RS10615 or BCERE0004_RS01075 or WP_000616588.1 or WP_000277772.1 | -
CDP-diacylglycerol synthetase (n-C18:1) | CTP + proton + 1,2-dioctadec-11-enoyl-sn-glycerol 3-phosphate → CDP-1,2-dioctadec-11-enoylglycerol + Diphosphate | cytosol | 2.7.7.41 | BCERE0004_RS18480 or WP_000813583.1 | -
Phosphatidylglycerol synthase (n-C18:1) | CDP-1,2-dioctadec-11-enoylglycerol + Glycerol 3-phosphate → CMP + proton + Phosphatidylglycerophosphate (dioctadec-11-enoyl, n-C18:1) | cytosol | 2.7.8.5 | BCERE0004_RS18265 or WP_001052973.1 | -
phosphatidylglycerol phosphate phosphatase (n-C18:1) | Water + Phosphatidylglycerophosphate (dioctadec-11-enoyl, n-C18:1) → Phosphatidylglycerol (dioctadec-11-enoyl, n-C18:1) + hydrogenphosphate | cytosol | 3.1.3.27 | WP_000665091.1 or (BCERE0004_RS10935 or BCERE0004_RS06160 or BCERE0004_RS23325) | -
Phosphatidylserine syntase (n-C18:1) | CDP-1,2-dioctadec-11-enoylglycerol + L-serine → CMP + proton + phosphatidylserine (dioctadec-11-enoyl, n-C18:1) | cytosol | 2.7.8.8 | BCERE0004_RS03500 or WP_000285422.1 or BCERE0004_RS06875 or WP_001994628.1 | -
Phosphatidylserine decarboxylase (n-C18:1) | proton + phosphatidylserine (dioctadec-11-enoyl, n-C18:1) → Carbon dioxide + phosphatidylethanolamine (dioctadec-11-enoyl, n-C18:1) | cytosol | 4.1.1.65 | BCERE0004_RS21130 | -
Lysophospholipase L1 (2-acylglycerophosphotidate, n-C18:1) | 1-octadec-11-enoyl-sn-glycerol 3-phosphate + Water → Glycerol 3-phosphate + proton + octadecenoate (n-C18:1) | cytosol | 3.1.1.5 | BCERE0004_RS23315 or BCERE0004_RS08745 | -
anteisopentadecanoyl-glycerol-3-phosphate O-acyltransferase | fa4coa,Anteiso-C15:0 CoA Anteisopentadecanoyl-CoA + Glycerol 3-phosphate + proton → 1-anteisopentadecanoyl-sn-glycerol 3-phosphate (12-methyl-tetradecanoyl, anteiso-C15) + Coenzyme A | cytosol | 2.3.1.15 | (WP_000610858.1 or WP_000258977.1) or (BCERE0004_RS17385 and BCERE0004_RS18635) | -
anteisopentadecanoyl-1-acylglycerol-3-phosphate O-acyltransferase | 1-anteisopentadecanoyl-sn-glycerol 3-phosphate (12-methyl-tetradecanoyl, anteiso-C15) + fa4coa,Anteiso-C15:0 CoA Anteisopentadecanoyl-CoA → Coenzyme A + proton + 1,2-dianteisopentadecanoyl-sn-glycerol 3-phosphate (12-methyl-tetradecanoyl, anteiso-C15) | cytosol | 2.3.1.51 | BCERE0004_RS01075 or BCERE0004_RS10615 or WP_000616588.1 or WP_000277772.1 | -
anteisopentadecanoyl-phosphatidate cytidylyltransferase | CTP + proton + 1,2-dianteisopentadecanoyl-sn-glycerol 3-phosphate (12-methyl-tetradecanoyl, anteiso-C15) → CDP-1,2-dianteisopentadecanoylglycerol (12-methyl-tetradecanoyl, anteiso-C15) + Diphosphate | cytosol | 2.7.7.41 | WP_000813583.1 or BCERE0004_RS18480 | -
anteisopentadecanoyl-CDPdiacylglycerolsn-glycerol-3-phosphate 3-phosphatidyltransferase | CDP-1,2-dianteisopentadecanoylglycerol (12-methyl-tetradecanoyl, anteiso-C15) + Glycerol 3-phosphate → CMP + proton + Phosphatidylglycerophosphate (12-methyl-tetradecanoyl, anteiso-C15) | cytosol | 2.7.8.5 | BCERE0004_RS18265 or WP_001052973.1 | -
anteisopentadecanoyl-Phosphatidylglycerophosphate phosphohydrolase | Water + Phosphatidylglycerophosphate (12-methyl-tetradecanoyl, anteiso-C15) → Phosphatidylglycerol (12-methyl-tetradecanoyl, anteiso-C15) + hydrogenphosphate | cytosol | 3.1.3.27 | WP_000665091.1 or (BCERE0004_RS23325 or BCERE0004_RS06160 or BCERE0004_RS10935) | -
anteisopentadecanoyl-CDPdiacylglycerol-serine O-phosphatidyltransferase | CDP-1,2-dianteisopentadecanoylglycerol (12-methyl-tetradecanoyl, anteiso-C15) + L-serine → CMP + proton + Phosphatidylserine (12-methyl-tetradecanoyl, anteiso-C15) | cytosol | 2.7.8.8 | WP_001994628.1 or BCERE0004_RS06875 or BCERE0004_RS03500 or WP_000285422.1 | -
anteisopentadecanoyl-phosphatidylserine decarboxylase | proton + Phosphatidylserine (12-methyl-tetradecanoyl, anteiso-C15) → Carbon dioxide + Phosphatidylethanolamine (12-methyl-tetradecanoyl, anteiso-C15) | cytosol | 4.1.1.65 | BCERE0004_RS21130 | -
anteisoheptadecanoyl-glycerol-3-phosphate O-acyltransferase | fa12coa,Anteiso-C17:0 CoA Anteisoheptadecanoyl-CoA + Glycerol 3-phosphate → 1-anteisoheptadecanoyl-sn-glycerol 3-phosphate (14-methyl-hexadecanoyl, anteiso-C17) + Coenzyme A | cytosol | 2.3.1.15 | (WP_000610858.1 or WP_000258977.1) or (BCERE0004_RS17385 and BCERE0004_RS18635) | -
anteisoheptadecanoyl-1-acylglycerol-3-phosphate O-acyltransferase | 1-anteisoheptadecanoyl-sn-glycerol 3-phosphate (14-methyl-hexadecanoyl, anteiso-C17) + fa12coa,Anteiso-C17:0 CoA Anteisoheptadecanoyl-CoA → Coenzyme A + 1,2-dianteisoheptadecanoyl-sn-glycerol 3-phosphate (14-methyl-hexadecanoyl, anteiso-C17) | cytosol | 2.3.1.51 | WP_000616588.1 or WP_000277772.1 or BCERE0004_RS10615 or BCERE0004_RS01075 | -
anteisoheptadecanoyl-phosphatidate cytidylyltransferase | CTP + proton + 1,2-dianteisoheptadecanoyl-sn-glycerol 3-phosphate (14-methyl-hexadecanoyl, anteiso-C17) → CDP-1,2-dianteisoheptadecanoylglycerol (14-methyl-hexadecanoyl, anteiso-C17) + Diphosphate | cytosol | 2.7.7.41 | WP_000813583.1 or BCERE0004_RS18480 | -
anteisoheptadecanoyl-CDPdiacylglycerolsn-glycerol-3-phosphate 3-phosphatidyltransferase | CDP-1,2-dianteisoheptadecanoylglycerol (14-methyl-hexadecanoyl, anteiso-C17) + Glycerol 3-phosphate → CMP + proton + Phosphatidylglycerophosphate (14-methyl-hexadecanoyl, anteiso-C17) | cytosol | 2.7.8.5 | BCERE0004_RS18265 or WP_001052973.1 | -
anteisoheptadecanoyl-Phosphatidylglycerophosphate phosphohydrolase | Water + Phosphatidylglycerophosphate (14-methyl-hexadecanoyl, anteiso-C17) → Phosphatidylglycerol (14-methyl-hexadecanoyl, anteiso-C17) + hydrogenphosphate | cytosol | 3.1.3.27 | WP_000665091.1 or (BCERE0004_RS06160 or BCERE0004_RS10935 or BCERE0004_RS23325) | -
anteisoheptadecanoyl-CDPdiacylglycerol-serine O-phosphatidyltransferase | CDP-1,2-dianteisoheptadecanoylglycerol (14-methyl-hexadecanoyl, anteiso-C17) + L-serine → CMP + proton + Phosphatidylserine (14-methyl-hexadecanoyl, anteiso-C17) | cytosol | 2.7.8.8 | WP_000285422.1 or BCERE0004_RS03500 or BCERE0004_RS06875 or WP_001994628.1 | -
anteisoheptadecanoyl-phosphatidylserine decarboxylase | proton + Phosphatidylserine (14-methyl-hexadecanoyl, anteiso-C17) → Carbon dioxide + Phosphatidylethanolamine (14-methyl-hexadecanoyl, anteiso-C17) | cytosol | 4.1.1.65 | BCERE0004_RS21130 | -
anteisoheptadecanoyl-phosphatidic acid phosphatase | Water + 1,2-dianteisoheptadecanoyl-sn-glycerol 3-phosphate (14-methyl-hexadecanoyl, anteiso-C17) → 1,2-Dianteisoheptadecanoyl-sn-glycerol + hydrogenphosphate | cytosol | 3.1.3.4 | - | -
anteisoheptadecanoyl-UDP-glucosyltransferase (monoglucosyl) | 1,2-Dianteisoheptadecanoyl-sn-glycerol + UDPglucose ⇌ proton + Monoglucosyl-1,2 dianteisoheptadecanoylglycerol + UDP | cytosol | - | BCERE0004_RS02320 | -

Subsystem: Glycerophospholipid metabolism